# Nitrogen metabolism - Corynebacterium diphtheriae NCTC11397
KEGG pathway cdip00910
Organism: Corynebacterium diphtheriae NCTC11397 (Prokaryotes > Bacteria > Actinomycetota > Corynebacterium)
The steps and any description are KEGG's general ones. This genome's genes are matched to them by orthology.
Class: Metabolism > Energy metabolism

Denitrification, nitrate => nitrogen (module M00529, partly present)
1) Nitrate <=> Nitrite. Nitrite + Acceptor + H2O <=> Nitrate + Reduced acceptor (R00798, EC 1.7.99.-). Catalysed by nitrate reductase / nitrite oxidoreductase, alpha subunit: narG (ERS451417_00422); nitrate reductase / nitrite oxidoreductase, beta subunit: narH (ERS451417_00421); nitrate reductase gamma subunit: narI (ERS451417_00419).
2) Nitrite => Nitric oxide. Nitric oxide + H2O + Ferricytochrome c <=> Nitrite + Ferrocytochrome c + H+ (R00783, EC 1.7.2.1). Catalysed by nitrite reductase (NO-forming): aniA_2 (ERS451417_01876). Alternatively: Nitric oxide + H2O + Oxidized azurin <=> Nitrite + Reduced azurin + H+ (R00785, EC 1.7.2.1). Catalysed by nitrite reductase (NO-forming): aniA_2.
3) Nitric oxide => Nitrous oxide. 2 Nitric oxide + 2 Ferrocytochrome c + 2 H+ <=> Nitrous oxide + 2 Ferricytochrome c + H2O (R00294, EC 1.7.2.5). Catalysed by nitric oxide reductase subunit B: norB_2 (ERS451417_02271).
4) Nitrous oxide => Nitrogen. Reaction R02804. No gene is listed for this step.

Further reactions
- Nitrate => Nitrite. Nitrate + Hydroquinone <=> Nitrite + Quinone + H2O (R09497, EC 1.7.5.1). Catalysed by nitrate reductase / nitrite oxidoreductase, alpha subunit: narG; nitrate reductase / nitrite oxidoreductase, beta subunit: narH; nitrate reductase gamma subunit: narI.
- Ammonia => L-Glutamine. ATP + L-Glutamate + Ammonia <=> ADP + Orthophosphate + L-Glutamine (R00253, EC 6.3.1.2). Catalysed by glutamine synthetase: glnA1 (ERS451417_01668), glnA2 (ERS451417_01681).
- L-Glutamate <=> Ammonia. L-Glutamate + NADP+ + H2O <=> 2-Oxoglutarate + Ammonia + NADPH + H+ (R00248, EC 1.4.1.4). Catalysed by glutamate dehydrogenase (NADP+): gdh (ERS451417_01569).
- CO2 => HCO3-. HCO3- + H+ <=> CO2 + H2O (R10092, EC 4.2.1.1). Catalysed by carbonic anhydrase: bca (ERS451417_01983).
- 2-Nitropropane => Nitrite. Ethylnitronate + Oxygen + Reduced FMN <=> Acetaldehyde + Nitrite + FMN + H2O (R00025, EC 1.13.12.16). Catalysed by nitronate monooxygenase: ERS451417_01388.

Other genes on the map
- narK (ERS451417_00423): putative nitrate transporter [K02575]
- narT (ERS451417_00425): putative nitrate transporter [K02575]
